One subsystem of Path2Models BMID000000142598, a genome-scale metabolic model of Streptococcus pneumoniae SPN034156: 4 reactions and 4 genes.
The model assigns no subsystems; reactions are grouped by the KEGG pathway of their KEGG reaction, so a group may be only a fragment of its pathway. Arrows are two-way because the pipeline did not curate directions.

1. R03898, EC 4.2.1.35
   H2O + citraconate(2-) <=> D-erythro-3-methylmalate(2-)  (intracellular)
   Genes: SPN034156_02100
   KEGG R03898

2. (R)-2-Methylmalate hydro-lyase, EC 4.2.1.35
   H2O + citraconate(2-) <=> D-citramalate(2-)  (intracellular)
   Genes: SPN034156_02100
   KEGG R03896

3. pyruvate:pyruvate acetaldehydetransferase (decarboxylating), EC 2.2.1.6, 4.1.3.18
   H(+) + 2 pyruvate <=> CO(2) + 2-acetyllactate  (intracellular)
   Genes: SPN034156_14830 or SPN034156_14840
   KEGG R00006, R00226

4. 2-Acetolactate carboxy-lyase, EC 4.1.1.5
   H(+) + 2-acetyllactate <=> CO(2) + (R)-acetoin  (intracellular)
   Genes: SPN034156_03110
   KEGG R02947, R02948

Subsystem: C5-Branched dibasic acid metabolism